Nostoc-punctiforme (paromita98/RECONSTRUCTION-OF-GENOME-SCALE-METABOLIC-MODEL): androstenedione degradation II (anaerobic)
Organism: Nostoc punctiforme
54 reactions and 2 genes.

- CoA + 3-Oxoadipyl-CoA => Acetyl-CoA + Succinyl-CoA in the cytosol. Succinyl-CoA:acetyl-CoA C-acyltransferase (EC 2.3.1.16), no gene assigned. KEGG R00829; MetaNetX MNXR94967.
- Acetyl-CoA + Propionyl-CoA <=> CoA + 2-Methylacetoacetyl-CoA in the cytosol. acetyl-CoA:propanoyl-CoA 2-C-acetyltransferase (EC 2.3.1.16), no gene assigned. KEGG R00927; MetaNetX MNXR95195.
- Acetyl-CoA + Butyryl-CoA <=> CoA + 3-Oxohexanoyl-CoA in the cytosol. butanoyl-CoA:acetyl-CoA C-butanoyltransferase (EC 2.3.1.16), no gene assigned. KEGG R01177; MetaNetX MNXR95196.
- NAD + (S)-Hydroxyhexanoyl-CoA <=> H+ + NADH + 3-Oxohexanoyl-CoA in the cytosol. (S)-Hydroxyhexanoyl-CoA:NAD+ oxidoreductase (EC 1.1.1.35), encoded by NC_010628_1_4313348_4312551. KEGG R04748; MetaNetX MNXR100543.
- Acetyl-CoA + Octanoyl-CoA <=> CoA + 3-Oxodecanoyl-CoA in the cytosol. Octanoyl-CoA:acetyl-CoA C-acyltransferase (EC 2.3.1.16), no gene assigned. KEGG R03778; MetaNetX MNXR95198.
- NAD + (S)-Hydroxydecanoyl-CoA <=> H+ + NADH + 3-Oxodecanoyl-CoA in the cytosol. (S)-Hydroxydecanoyl-CoA:NAD+ oxidoreductase (EC 1.1.1.35), encoded by NC_010628_1_4313348_4312551. KEGG R04743; MetaNetX MNXR100545.
- Acetyl-CoA + Myristoyl-CoA <=> CoA + 3-Oxopalmitoyl-CoA in the cytosol. myristoyl-CoA:acetylCoA C-myristoyltransferase (EC 2.3.1.16), no gene assigned. KEGG R03991; MetaNetX MNXR95203.
- NAD + (S)-3-Hydroxyhexadecanoyl-CoA <=> H+ + NADH + 3-Oxopalmitoyl-CoA in the cytosol. (S)-3-Hydroxyhexadecanoyl-CoA:NAD+ oxidoreductase (EC 1.1.1.35), encoded by NC_010628_1_4313348_4312551. KEGG R04737; MetaNetX MNXR100548.
- Acetyl-CoA + Decanoyl-CoA <=> CoA + 3-Oxododecanoyl-CoA in the cytosol. Decanoyl-CoA:acetyl-CoA C-acyltransferase (EC 2.3.1.16), no gene assigned. KEGG R04742; MetaNetX MNXR95200.
- NAD + (S)-3-Hydroxydodecanoyl-CoA <=> H+ + NADH + 3-Oxododecanoyl-CoA in the cytosol. (S)-3-Hydroxydodecanoyl-CoA:NAD+ oxidoreductase (EC 1.1.1.35), encoded by NC_010628_1_4313348_4312551. KEGG R04741; MetaNetX MNXR100546.
- Acetyl-CoA + Hexanoyl-CoA <=> CoA + 3-Oxooctanoyl-CoA in the cytosol. Hexanoyl-CoA:acetyl-CoA C-acyltransferase (EC 2.3.1.16), no gene assigned. KEGG R04747; MetaNetX MNXR109092.
- NAD + (S)-Hydroxyoctanoyl-CoA <=> H+ + NADH + 3-Oxooctanoyl-CoA in the cytosol. (S)-Hydroxyoctanoyl-CoA:NAD+ oxidoreductase (EC 1.1.1.35), encoded by NC_010628_1_4313348_4312551. KEGG R04745; MetaNetX MNXR100544.
- CoA + Benzoyl acetyl-CoA <=> H+ + Acetyl-CoA + Benzoyl-CoA in the cytosol. rxn03796 (EC 2.3.1.16), no gene assigned. KEGG R05506; MetaNetX MNXR109642.
- Acetyl-CoA + Acyl-CoA <=> CoA + 3-Oxoacyl-CoA in the cytosol. Acyl-CoA:acetyl-CoA C-acyltransferase (EC 2.3.1.16), no gene assigned. KEGG R00391; MetaNetX MNXR100928.
- NAD + (S)-3-Hydroxyacyl-CoA <=> H+ + NADH + 3-Oxoacyl-CoA in the cytosol. (3S)-3-Hydroxyacyl-CoA:NAD+ oxidoreductase (EC 1.1.1.35), encoded by NC_010628_1_4313348_4312551. KEGG R01778; MetaNetX MNXR100551.
- Acetyl-CoA + Lauroyl-CoA <=> CoA + 3-Oxotetradecanoyl-CoA in the cytosol. Lauroyl-CoA:acetyl-CoA C-acyltransferase (EC 2.3.1.16), no gene assigned. KEGG R03858; MetaNetX MNXR95201.
- H+ + NADH + 3-Oxotetradecanoyl-CoA => NAD + (S)-3-Hydroxytetradecanoyl-CoA in the cytosol. (S)-3-Hydroxytetradecanoyl-CoA:NAD+ oxidoreductase (EC 1.1.1.35), encoded by NC_010628_1_4313348_4312551. KEGG R04739; MetaNetX MNXR100547.
- Acetyl-CoA + OPC6-CoA <=> CoA + 3-Oxo-OPC8-CoA in the cytosol. rxn07681 (EC 2.3.1.16), no gene assigned. KEGG R07891; MetaNetX MNXR111474.
- NAD + 3-Hydroxy-OPC8-CoA <=> H+ + NADH + 3-Oxo-OPC8-CoA in the cytosol. rxn07680 (EC 1.1.1.35), encoded by NC_010628_1_4313348_4312551. KEGG R07890; MetaNetX MNXR111473.
- Acetyl-CoA + OPC4-CoA <=> CoA + 3-Oxo-OPC6-CoA in the cytosol. rxn07685 (EC 2.3.1.16), no gene assigned. KEGG R07895; MetaNetX MNXR111478.
- NAD + 3-Hydroxy-OPC6-CoA <=> H+ + NADH + 3-Oxo-OPC6-CoA in the cytosol. rxn07684 (EC 1.1.1.35), encoded by NC_010628_1_4313348_4312551. KEGG R07894; MetaNetX MNXR111477.
- Acetyl-CoA + (+)-7-Isojasmonic acid CoA <=> CoA + 3-Oxo-OPC4-CoA in the cytosol. rxn07689 (EC 2.3.1.16), no gene assigned. KEGG R07899; MetaNetX MNXR111482.
- NAD + 3-Hydroxy-OPC4-CoA <=> H+ + NADH + 3-Oxo-OPC4-CoA in the cytosol. rxn07688 (EC 1.1.1.35), encoded by NC_010628_1_4313348_4312551. KEGG R07898; MetaNetX MNXR111481.
- Acetyl-CoA + (4Z,7Z,10Z,13Z,16Z,19Z)-Docosahexaenoyl-CoA <=> CoA + (6Z,9Z,12Z,15Z,18Z,21Z)-3-Oxotetracosahexa-6,9,12,15,18,21-enoyl-CoA in the cytosol. rxn07727 (EC 2.3.1.16), no gene assigned. KEGG R07937; MetaNetX MNXR111520.
- Acetyl-CoA + (4Z,7Z,10Z,13Z,16Z)-Docosapentaenoyl-CoA <=> CoA + (6Z,9Z,12Z,15Z,18Z)-3-Oxotetracosapenta-6,9,12,15,18-enoyl-CoA in the cytosol. rxn07743 (EC 2.3.1.16), no gene assigned. KEGG R07953; MetaNetX MNXR111536.
- CoA + 7-Methyl-3-oxo-6-octenoyl-CoA <=> Acetyl-CoA + 5-Methylhex-4-enoyl-CoA in the cytosol. 7-methyl-3-oxo-6-octenoyl-CoA:acetyl-CoA C-acyltransferase (EC 2.3.1.16), no gene assigned. KEGG R08091; MetaNetX MNXR111670.
- CoA + 5-Methyl-3-oxo-4-hexenoyl-CoA <=> H+ + Acetyl-CoA + Dimethylacryloyl-CoA in the cytosol. 3-methylcrotonyl-CoA:acetyl-CoA C-acyltransferase (EC 2.3.1.16), no gene assigned. KEGG R08095; MetaNetX MNXR111674.
- NAD + DHA <=> H+ + NADH + Androstenedione in the cytosol. 3beta-Hydroxyandrost-5-en-17-one:NAD+ 3-oxidoreductase/delta5-delta-4 isomerase (EC 5.3.3.1), encoded by NC_010628_1_8072991_8071549. KEGG R01837; MetaNetX MNXR107198.
- NADP + DHA <=> H+ + NADPH + Androstenedione in the cytosol. 3beta-Hydroxyandrost-5-en-17-one:NADP+ 3-oxidoreductase (EC 5.3.3.1), encoded by NC_010628_1_8072991_8071549.
- NAD + (S)-3-Hydroxybutyryl-CoA <=> H+ + NADH + Acetoacetyl-CoA in the cytosol. (S)-3-Hydroxybutanoyl-CoA:NAD+ oxidoreductase (EC 1.1.1.35), encoded by NC_010628_1_4313348_4312551. KEGG R01975; MetaNetX MNXR100541.
- NAD + Pregnenolone <=> H+ + NADH + Progesterone in the cytosol. Pregnenolone:NAD+ 3-oxidoreductase (EC 5.3.3.1), encoded by NC_010628_1_8072991_8071549. KEGG R02216; MetaNetX MNXR107382.
- NADP + Pregnenolone <=> H+ + NADPH + Progesterone in the cytosol. Pregnenolone:NADP+ 3-oxidoreductase (EC 5.3.3.1), encoded by NC_010628_1_8072991_8071549.
- H+ + NADH + Testosterone <=> NAD + Androstenediol in the cytosol. Testosterone delta5-delat4-isomerase (EC 5.3.3.1), encoded by NC_010628_1_8072991_8071549. KEGG R02499; MetaNetX MNXR107545.
- H+ + NADPH + Testosterone <=> NADP + Androstenediol in the cytosol. Testosterone delta5-delat4-isomerase (EC 5.3.3.1), encoded by NC_010628_1_8072991_8071549.
- H+ + NADH + Cortisol <=> NAD + 11beta,17alpha,21-Trihydroxypregnenolone in the cytosol. Cortisol delta5-delat4-isomerase (EC 5.3.3.1), encoded by NC_010628_1_8072991_8071549. KEGG R02840; MetaNetX MNXR107768.
- H+ + NADPH + Cortisol <=> NADP + 11beta,17alpha,21-Trihydroxypregnenolone in the cytosol. Cortisol delta5-delat4-isomerase (EC 5.3.3.1), encoded by NC_010628_1_8072991_8071549.
- NAD + 17alpha-Hydroxypregnenolone <=> H+ + NADH + 17alpha-Hydroxyprogesterone in the cytosol. 17alpha-Hydroxypregnenolone:NAD+ 3-oxidoreductase (EC 5.3.3.1), encoded by NC_010628_1_8072991_8071549. KEGG R03327; MetaNetX MNXR108096.
- NADP + 17alpha-Hydroxypregnenolone <=> H+ + NADPH + 17alpha-Hydroxyprogesterone in the cytosol. 17alpha-Hydroxypregnenolone:NADP+ 3-oxidoreductase (EC 5.3.3.1), encoded by NC_010628_1_8072991_8071549.
- NAD + 21-Hydroxypregnenolone <=> H+ + NADH + DOC in the cytosol. 21-Hydroxypregnenolone:NAD+ 3-oxidoreductase (EC 5.3.3.1), encoded by NC_010628_1_8072991_8071549. KEGG R04163; MetaNetX MNXR108701.
- NADP + 21-Hydroxypregnenolone <=> H+ + NADPH + DOC in the cytosol. 21-Hydroxypregnenolone:NADP+ 3-oxidoreductase (EC 5.3.3.1), encoded by NC_010628_1_8072991_8071549.
- H+ + NADH + 4-Androsten-16alpha-ol-3,17-dione <=> NAD + 16alpha-Hydroxydehydroepiandrosterone in the cytosol. 16alpha-Hydroxyandrost-4-ene-3,17-dione delta5-delat4-isomerase (EC 5.3.3.1), encoded by NC_010628_1_8072991_8071549. KEGG R04678; MetaNetX MNXR109040.
- H+ + NADPH + 4-Androsten-16alpha-ol-3,17-dione <=> NADP + 16alpha-Hydroxydehydroepiandrosterone in the cytosol. 16alpha-Hydroxyandrost-4-ene-3,17-dione delta5-delat4-isomerase (EC 5.3.3.1), encoded by NC_010628_1_8072991_8071549.
- NAD + 3alpha,7alpha,24-Trihydroxy-5beta-cholestanoyl-CoA <=> H+ + NADH + 3alpha,7alpha-Dihydroxy-5beta-24-oxocholestanoyl-CoA in the cytosol. 3alpha,7alpha,24-trihydroxy-5beta-cholestanoyl-CoA:NAD+ oxidoreductase (EC 1.1.1.35), encoded by NC_010628_1_4313348_4312551. KEGG R04810; MetaNetX MNXR109134.
- CoA + 3alpha,7alpha-Dihydroxy-5beta-24-oxocholestanoyl-CoA => Propionyl-CoA + Chenodeoxyglycocholoyl-CoA in the cytosol. acetyl-CoA C-acyltransferase, putative / 3-ketoacyl-CoA thiolase, putative (EC 2.3.1.16), no gene assigned.
- NAD + 3alpha,7alpha,12alpha,24-Tetrahydroxy-5beta-cholestanoyl-CoA <=> H+ + NADH + 3alpha,7alpha,12alpha-Trihydroxy-5beta-24-oxocholestanoyl-CoA in the cytosol. 3alpha,7alpha,12alpha,24-tetrahydroxy-5beta-cholestanoyl-CoA:NAD+ oxidoreductase (EC 1.1.1.35), encoded by NC_010628_1_4313348_4312551. KEGG R04812; MetaNetX MNXR109136.
- NAD + (24R,25R)-3alpha,7alpha,12alpha,24-Tetrahydroxy-5beta-cholestan-26- oyl-CoA <=> H+ + NADH + 3alpha,7alpha,12alpha-Trihydroxy-5beta-24-oxocholestanoyl-CoA in the cytosol. 3alpha,7alpha,12alpha,24-tetrahydroxy-5beta-cholestanoyl-CoA:NAD+ oxidoreductase (EC 1.1.1.35), encoded by NC_010628_1_4313348_4312551.
- H+ + NADH + Cortodoxone <=> NAD + 17alpha,21-Dihydroxypregnenolone in the cytosol. 11-Deoxycortisol delta5-delat4-isomerase (EC 5.3.3.1), encoded by NC_010628_1_8072991_8071549. KEGG R04849; MetaNetX MNXR109163.
- H+ + NADPH + Cortodoxone <=> NADP + 17alpha,21-Dihydroxypregnenolone in the cytosol. 11-Deoxycortisol delta5-delat4-isomerase (EC 5.3.3.1), encoded by NC_010628_1_8072991_8071549.
- NAD + (Hydroxymethylphenyl)succinyl-CoA <=> H+ + NADH + Benzoylsuccinyl-CoA in the cytosol. (3S)-3-Hydroxyacyl-CoA:NAD+ oxidoreductase (EC 1.1.1.35), encoded by NC_010628_1_4313348_4312551. KEGG R05575; MetaNetX MNXR109693.
- H+ + NADH + 3-Oxoadipyl-CoA => NAD + (3S)-3-Hydroxyadipyl-CoA in the cytosol. (S)-3-hydroxyacyl-CoA:NAD+ oxidoreductase (EC 1.1.1.35), encoded by NC_010628_1_4313348_4312551. KEGG R06941; MetaNetX MNXR100555.
- NAD + 3-Hydroxy-5-methylhex-4-enoyl-CoA <=> H+ + NADH + 5-Methyl-3-oxo-4-hexenoyl-CoA in the cytosol. 3-hydroxy-5-methylhex-4-enoyl-CoA:NAD+ oxidoreductase (EC 1.1.1.35), encoded by NC_010628_1_4313348_4312551. KEGG R08094; MetaNetX MNXR111673.
- NAD + (S)-3-Hydroxyoctadecanoyl-CoA => H+ + NADH + 3-Oxostearoyl-CoA in the cytosol. 3-hydroxyacyl-CoA dehydrogenase (3-oxooctadecanoyl-CoA) (EC 1.1.1.35), encoded by NC_010628_1_4313348_4312551.
- CoA + 3-Oxostearoyl-CoA => H+ + Acetyl-CoA + Palmitoyl-CoA in the cytosol. 3-ketoacyl-CoA thiolase (EC 2.3.1.16), no gene assigned.
- NAD + (2R)-3-hydroxy-2-methylpropanoate <=> H+ + NADH + (2S)-2-methyl-3-oxopropanoate in the cytosol. 3-Hydroxy-2-methylpropanoate:NAD+ oxidoreductase (EC 1.1.1.35), encoded by NC_010628_1_4313348_4312551.